1719.86 (emmamglass/PATHGENN): Phenylalanine metabolism
Organism: Corynebacterium pseudotuberculosis
9 reactions and 14 genes.
The model file names no subsystems; reactions are grouped by the subsystem or pathway that their identifiers have in BiGG, VMH, KEGG or MetaCyc, so a group may be only a fragment of its pathway.
Gene identifiers with a prefix, such as cpl:Cp3995_0621, appear to be sequence matches in KEGG and can belong to other species.

- (3S)-3-Hydroxyadipyl-CoA <-> 5-Carboxy-2-pentenoyl-CoA + H2O in the cytosol. 2,3-Dehydroadipyl-Coa Hydratase (EC 4.2.1.17), encoded by cpl:Cp3995_0621 or cpse:CPTA_01241 or dex:HWD60_13890 or cpk:CP1002_09665.
- L-Glutamate + Phenylpyruvate <-> 2-Oxoglutarate + L-Phenylalanine in the cytosol. Phenylalanine Transaminase (EC 2.6.1.1, 2.6.1.5, 2.6.1.57), encoded by cpl:Cp3995_0123 or cpl:Cp3995_1533 or cpl:Cp3995_1397.
- O2 + L-Phenylalanine -> 2-Phenylacetamide + H2O + CO2 in the cytosol. L-Phenylalanine:oxygen 2-oxidoreductase (decarboxylating) (EC 1.11.1.21, 1.11.1.7, 1.13.12.9), no gene assigned.
- 2-Phenylacetamide + H2O + H+ <-> PACT + NH3 in the cytosol. 2-phenylacetamide amidohydrolase (EC 3.5.1.4), encoded by lagg:B0E33_10030 or cmd:B841_12100.
- ATP + CoA + PACT -> Phenylacetyl-CoA + PPi + AMP + 2 H+ in the cytosol. Phenylacetate-Coa Ligase (EC 6.2.1.30), encoded by dba:Dbac_1405 or dalk:DSCA_28400 or dwd:DSCW_47150.
- Hippurate + H2O <-> Glycine + Benzoate in the cytosol. N-Benzoylglycine amidohydrolase (EC 3.5.1.32), encoded by bdl:AK34_4849.
- Caffeoyl-CoA + S-Adenosyl-L-methionine <-> Feruloyl-CoA + S-Adenosyl-homocysteine + H+ in the cytosol. Caffeoyl-CoA O-methyltransferase (EC 2.1.1.104), encoded by mhd:Marky_1547.
- (3S)-3-Hydroxyadipyl-CoA + NAD <-> 3-Oxoadipyl-CoA + NADH + H+ in the cytosol. (S)-3-hydroxyacyl-CoA:NAD+ oxidoreductase (EC 1.1.1.157, 1.1.1.35), no gene assigned.
- Acetyl-CoA + Succinyl-CoA <-> 3-Oxoadipyl-CoA + CoA in the cytosol. Succinyl-CoA:acetyl-CoA C-acyltransferase (EC 2.3.1.-, 2.3.1.16, 2.3.1.174), no gene assigned.